One subsystem of Path2Models BMID000000140471, a genome-scale metabolic model of Cyanothece sp. (strain PCC 7822): 22 reactions and 49 genes.
The model assigns no subsystems; reactions are grouped by the KEGG pathway of their KEGG reaction, so a group may be only a fragment of its pathway. Arrows are two-way because the pipeline did not curate directions.

- H(+) + L-glutamine zwitterion + ADP + phosphate <=> NH4(+) + ATP + L-glutamate in the intracellular. L-Glutamate:ammonia ligase (ADP-forming) (EC 6.3.1.2), encoded by Cyan7822_0613 or Cyan7822_3398 or Cyan7822_2184 or Cyan7822_3879 or MetaCyc_GJAC_3436_MONOMER or MetaCyc_GJAC_620_MONOMER.
- H(+) + 2-oxoglutarate + L-glutamine zwitterion + NADPH <=> NADP(+) + 2 L-glutamate in the intracellular. L-Glutamate:NADP+ oxidoreductase (transaminating) (EC 1.4.1.13), encoded by Cyan7822_2990 or Cyan7822_0269 or Cyan7822_4278 or Cyan7822_6490 or Cyan7822_6493.
- H(+) + NADH(2-) + 2-oxoglutarate + L-glutamine zwitterion <=> NAD(+) + 2 L-glutamate in the intracellular. L-glutamate:NAD+ oxidoreductase (transaminating) (EC 1.4.1.14), encoded by Cyan7822_2990 or Cyan7822_0269 or Cyan7822_4278 or Cyan7822_6490 or Cyan7822_6493.
- H2O + NADP(+) + L-glutamate <=> H(+) + NH4(+) + 2-oxoglutarate + NADPH in the intracellular. L-Glutamate:NADP+ oxidoreductase (deaminating) (EC 1.4.1.13, 1.4.1.2, 1.4.1.3, 1.4.1.4), encoded by Cyan7822_4278 or Cyan7822_0269 or Cyan7822_2990 or MetaCyc_GJAC_4326_MONOMER.
- 2 H(+) + 2 reduced ferredoxin + 2-oxoglutarate + L-glutamine zwitterion <=> 2 oxidized ferredoxin + 2 L-glutamate in the intracellular. L-glutamate:ferredoxin oxidoreductase (transaminating) (EC 1.4.7.1), encoded by Cyan7822_2992 or Cyan7822_4149 or MetaCyc_GJAC_3028_MONOMER or MetaCyc_GJAC_4193_MONOMER.
- nitrite + 2 oxidized ferredoxin + H2O <=> 2 reduced ferredoxin + nitrate in the intracellular. nitrite:ferredoxin oxidoreductase (EC 1.7.7.2), encoded by Cyan7822_1296.
- 7 H(+) + nitrite + 6 reduced ferredoxin <=> NH4(+) + 6 oxidized ferredoxin + 2 H2O in the intracellular. Ammonia:ferredoxin oxidoreductase (EC 1.7.7.1), encoded by Cyan7822_3569.
- 8 H(+) + 8 reduced ferredoxin + 16 H2O + 16 ATP + dinitrogen <=> 2 NH4(+) + 8 oxidized ferredoxin + 16 ADP + 16 phosphate + H2 in the intracellular. reduced ferredoxin:dinitrogen oxidoreductase (ATP-hydrolysing) (EC 1.18.6.1), encoded by Cyan7822_3675 or Cyan7822_3676 or Cyan7822_3677 or Cyan7822_3684 or MetaCyc_GJAC_3716_MONOMER or MetaCyc_GJAC_3717_MONOMER or MetaCyc_GJAC_3718_MONOMER or MetaCyc_GJAC_3720_MONOMER or MetaCyc_GJAC_5419_MONOMER.
- H2O + NAD(+) + L-glutamate <=> H(+) + NADH(2-) + NH4(+) + 2-oxoglutarate in the intracellular. L-glutamate:NAD+ oxidoreductase (deaminating) (EC 1.4.1.2, 1.4.1.3, 1.4.1.4), encoded by Cyan7822_4278 or Cyan7822_0269 or Cyan7822_2990.
- H(+) + NADH(2-) + nitrate <=> nitrite + H2O + NAD(+) in the intracellular. nitrite:NAD+ oxidoreductase (EC 1.17.3.2, 1.7.1.1, 1.7.1.2), encoded by Cyan7822_1296.
- 5 H(+) + 3 NADH(2-) + nitrite <=> NH4(+) + 2 H2O + 3 NAD(+) in the intracellular. NIRBD-RXN.c (EC 1.6.6.-, 1.7.1.4), encoded by Cyan7822_3569.
- H2O + ATP + 6 a reduced flavodoxin + dinitrogen <=> 2 NH4(+) + 6 an oxidized flavodoxin + ADP + phosphate in the intracellular. Reduced flavodoxin:dinitrogen oxidoreductase (ATP-hydrolysing) (EC 1.19.6.1), encoded by Cyan7822_3675 or Cyan7822_3676 or Cyan7822_3677 or Cyan7822_3684.
- 3 H(+) + carbamoyl phosphate(2-) + 2 ADP + phosphate <=> CO(2) + NH4(+) + H2O + 2 ATP in the intracellular. Carbon-dioxide:ammonia ligase (ADP-forming,carbamate-phosphorylating) (EC 6.3.4.16), encoded by Cyan7822_3387 or MetaCyc_GJAC_780_MONOMER or MetaCyc_GJAC_3217_MONOMER.
- H(+) + bicarbonate <=> CO(2) + H2O in the intracellular. carbonate hydro-lyase (carbon-dioxide-forming) (EC 1.6.5.4, 4.2.1.1), encoded by Cyan7822_1050 or Cyan7822_1114 or Cyan7822_1422 or Cyan7822_4942 or Cyan7822_4951 or MetaCyc_GJAC_5835_MONOMER or MetaCyc_GJAC_1131_MONOMER or MetaCyc_GJAC_1442_MONOMER or MetaCyc_GJAC_4229_MONOMER or MetaCyc_GJAC_1065_MONOMER or MetaCyc_GJAC_2933_MONOMER or MetaCyc_GJAC_4993_MONOMER or MetaCyc_GJAC_5001_MONOMER or MetaCyc_GJAC_5002_MONOMER.
- H(+) + CO(2) + carbamate <=> H(+) + isocyanic acid + bicarbonate in the intracellular. Cyanate C-N-lyase (EC 4.2.1.104), encoded by Cyan7822_0768.
- 2 H(+) + carbamate <=> CO(2) + NH4(+) in the intracellular. carbamate hydro-lyase (EC 3.5.1.110, 4.2.1.104), no gene assigned.
- 5 H(+) + nitrite + 3 NADPH <=> NH4(+) + 2 H2O + 3 NADP(+) in the intracellular. Nitrite reductase (NAD(P)H) (EC 1.7.1.4), encoded by Cyan7822_3569.
- H(+) + nitrate + NADPH <=> nitrite + H2O + NADP(+) in the intracellular. nitrite:NADP+ oxidoreductase (EC 1.7.1.1, 1.7.1.2, 1.7.1.3), encoded by Cyan7822_1296.
- nitrite + H2O + an oxidized electron acceptor <=> nitrate + AH2 in the intracellular. nitrite:acceptor oxidoreductase (EC 1.7.99.4), encoded by Cyan7822_1296 or MetaCyc_GJAC_1315_MONOMER or MetaCyc_GJAC_4284_MONOMER.
- 6 H(+) + nitrite + 6 ferrocytochrome c <=> NH4(+) + 2 H2O + 6 ferricytochrome c in the intracellular. ammonia:ferricytochrome-c oxidoreductase (EC 1.7.2.2), encoded by Cyan7822_3569.
- 2 H2O + a nitrile <=> NH4(+) + fatty acid anion in the intracellular. Nitrile aminohydrolase (EC 3.5.5.1, 3.5.5.2, 3.5.5.5, 3.5.5.7), encoded by MetaCyc_GJAC_4364_MONOMER or MetaCyc_GJAC_4944_MONOMER.
- ATP + carbamate <=> carbamoyl phosphate(2-) + ADP in the intracellular. ATP:carbamate phosphotransferase (EC 2.7.2.2, 6.3.4.16), encoded by Cyan7822_3387.

Subsystem: Nitrogen metabolism